Pathway: Fatty acid metabolism - Thermococcus argininiproducens
KEGG pathway thei01212
Organism: Thermococcus argininiproducens (Prokaryotes > Archaea > Methanobacteriota > Thermococcus)
The steps and any description are KEGG's general ones. This genome's genes are matched to them by orthology.
Class: Pathway map

Reactions:
- Acetoacetyl-[acp] => (3R)-3-Hydroxybutanoyl-[acyl-carrier protein]. (3R)-3-Hydroxybutanoyl-[acyl-carrier protein] + NADP+ <=> Acetoacetyl-[acp] + NADPH + H+ (R04533, EC 1.1.1.100). Catalysed by 3-oxoacyl-[acyl-carrier protein] reductase: K1720_06645.
- 3-Oxohexanoyl-[acp] => (3R)-3-Hydroxyhexanoyl-[acyl-carrier protein]. (3R)-3-Hydroxyhexanoyl-[acyl-carrier protein] + NADP+ <=> 3-Oxohexanoyl-[acp] + NADPH + H+ (R04953, EC 1.1.1.100). Catalysed by 3-oxoacyl-[acyl-carrier protein] reductase: K1720_06645.
- 3-Oxooctanoyl-[acp] => (3R)-3-Hydroxyoctanoyl-[acyl-carrier protein]. (3R)-3-Hydroxyoctanoyl-[acyl-carrier protein] + NADP+ <=> 3-Oxooctanoyl-[acp] + NADPH + H+ (R04536, EC 1.1.1.100). Catalysed by 3-oxoacyl-[acyl-carrier protein] reductase: K1720_06645.
- 3-Oxodecanoyl-[acp] => (3R)-3-Hydroxydecanoyl-[acyl-carrier protein]. (3R)-3-Hydroxydecanoyl-[acyl-carrier protein] + NADP+ <=> 3-Oxodecanoyl-[acp] + NADPH (R04534, EC 1.1.1.100). Catalysed by 3-oxoacyl-[acyl-carrier protein] reductase: K1720_06645.
- 3-Oxododecanoyl-[acp] => (3R)-3-Hydroxydodecanoyl-[acyl-carrier protein]. (3R)-3-Hydroxydodecanoyl-[acyl-carrier protein] + NADP+ <=> 3-Oxododecanoyl-[acp] + NADPH + H+ (R04964, EC 1.1.1.100). Catalysed by 3-oxoacyl-[acyl-carrier protein] reductase: K1720_06645.
- 3-Oxotetradecanoyl-[acp] => (3R)-3-Hydroxytetradecanoyl-[acyl-carrier protein]. (3R)-3-Hydroxytetradecanoyl-[acyl-carrier protein] + NADP+ <=> 3-Oxotetradecanoyl-[acp] + NADPH + H+ (R04566, EC 1.1.1.100). Catalysed by 3-oxoacyl-[acyl-carrier protein] reductase: K1720_06645.
- 3-Oxohexadecanoyl-[acp] => (3R)-3-Hydroxypalmitoyl-[acyl-carrier protein]. (3R)-3-Hydroxypalmitoyl-[acyl-carrier protein] + NADP+ <=> 3-Oxohexadecanoyl-[acp] + NADPH + H+ (R04543, EC 1.1.1.100). Catalysed by 3-oxoacyl-[acyl-carrier protein] reductase: K1720_06645.
- 3-Oxohexanoyl-CoA <=> Butanoyl-CoA + Acetyl-CoA. Acetyl-CoA + Butanoyl-CoA <=> CoA + 3-Oxohexanoyl-CoA (R01177, EC 2.3.1.9). Catalysed by acetyl-CoA C-acetyltransferase: K1720_07140.
- Acetoacetyl-CoA <=> Acetyl-CoA. 2 Acetyl-CoA <=> CoA + Acetoacetyl-CoA (R00238, EC 2.3.1.9). Catalysed by acetyl-CoA C-acetyltransferase: K1720_07140.
- 3-Oxostearoyl-[acp] => (3R)-3-Hydroxyoctadecanoyl-[acyl-carrier protein]. 3-Oxostearoyl-[acp] + NADPH + H+ <=> (3R)-3-Hydroxyoctadecanoyl-[acyl-carrier protein] + NADP+ (R07763, EC 1.1.1.100). Catalysed by 3-oxoacyl-[acyl-carrier protein] reductase: K1720_06645.
